One subsystem of recon3d_qflux (kemplab/FBA-pipeline), a genome-scale metabolic model of Homo sapiens: 2851 reactions and 317 genes (part 2 of 16).

reaction | equation | compartment | EC | gene rule | PMID
Chloride Transport by Cftr | Chloride [cytosol] <=> Chloride [extracellular space] | several | - | CFTR | -
Chloride Transport via Hydroxide Antiport (2:1) | H2O [cytosol] + 2 Chloride [extracellular space] => H2O [extracellular space] + 2 Chloride [cytosol] | several | - | SLC26A6 | -
GABA Transport by Bgt | Sodium [extracellular space] + 4-Aminobutanoate [extracellular space] + Chloride [extracellular space] <=> Sodium [cytosol] + 4-Aminobutanoate [cytosol] + Chloride [cytosol] | several | - | SLC6A12 | -
4-Aminobutyrate Reversible Transport in via Sodium Symport (1:2) | 2 Sodium [extracellular space] + 4-Aminobutanoate [extracellular space] <=> 2 Sodium [cytosol] + 4-Aminobutanoate [cytosol] | several | - | (SLC6A1) or (SLC6A11) or (SLC6A12) or (SLC6A13) | -
GABA Secretion via Secretory Vesicle (ATP Driven) | H2O [cytosol] + ATP [cytosol] + 4-Aminobutanoate [cytosol] => H+ [cytosol] + ADP [cytosol] + Orthophosphate [cytosol] + 4-Aminobutanoate [extracellular space] | several | - | SLC32A1 | -
Transport of 4-Aminobutyrate  via Proton Symport, Reversible | H+ [extracellular space] + 4-Aminobutanoate [extracellular space] <=> H+ [cytosol] + 4-Aminobutanoate [cytosol] | several | - | SLC36A1 | -
HMR 9604 | 3 Sodium [extracellular space] + 4-Aminobutanoate [extracellular space] + 2 Chloride [extracellular space] => 3 Sodium [cytosol] + 4-Aminobutanoate [cytosol] + 2 Chloride [cytosol] | several | - | SLC6A12 | -
Malonate Transport, Antiport with Chloride | Chloride [extracellular space] + Malonate [cytosol] <=> Chloride [cytosol] + Malonate [extracellular space] | several | - | - | -
Malonate Transport, Antiport with Bicarbonate | Bicarbonate [extracellular space] + Malonate [cytosol] <=> Bicarbonate [cytosol] + Malonate [extracellular space] | several | - | - | -
HMR 7903 | Malonate [cytosol] <=> Malonate [extracellular space] | several | - | - | -
Transport of Leukotriene C4 via Bicarbonate Antiport | Bicarbonate [cytosol] + Leukotriene C4 [extracellular space] <=> Bicarbonate [extracellular space] + Leukotriene C4 [cytosol] | several | - | (SLCO1B1) or (SLCO1B3) | -
Prostaglandin Transport via Bicarbonate Antiport | Bicarbonate [cytosol] + Prostaglandin D2 [extracellular space] <=> Bicarbonate [extracellular space] + Prostaglandin D2 [cytosol] | several | - | SLCO2A1 | -
Prostaglandin Transport via Bicarbonate Antiport | Bicarbonate [cytosol] + Prostaglandin E1 [extracellular space] <=> Bicarbonate [extracellular space] + Prostaglandin E1 [cytosol] | several | - | SLCO2A1 | -
Prostaglandin Transport via Bicarbonate Antiport | Bicarbonate [cytosol] + Prostaglandin E2 [extracellular space] <=> Bicarbonate [extracellular space] + Prostaglandin E2 [cytosol] | several | - | (SLCO4A1) or (SLCO3A1) or (SLCO2A1) or (SLCO1A2) | -
Prostaglandin H2 Transport | Bicarbonate [cytosol] + Prostaglandin H2 [extracellular space] <=> Bicarbonate [extracellular space] + Prostaglandin H2 [cytosol] | several | - | - | -
Prostaglandin I2 Transport | Bicarbonate [cytosol] + Prostaglandin I2 [extracellular space] <=> Bicarbonate [extracellular space] + Prostaglandin I2 [cytosol] | several | - | - | -
Taurocholate Transport via Bicarbonate Antiport | Bicarbonate [cytosol] + Taurocholic acid [extracellular space] <=> Bicarbonate [extracellular space] + Taurocholic acid [cytosol] | several | - | (SLCO1B1) or (SLCO4A1) or (SLCO1B3) or (SLCO1A2) | -
T4 Transport via Bicarbonate Antiport | Bicarbonate [cytosol] + L-Thyroxine [extracellular space] <=> Bicarbonate [extracellular space] + L-Thyroxine [cytosol] | several | - | (SLCO1B1) or (SLCO4A1) or (SLCO1C1) or (SLCO1A2) | -
T3 Transport via Bicarbonate Antiport | Bicarbonate [cytosol] + 3,3,5-Triiodo-L-Thyronine [extracellular space] <=> Bicarbonate [extracellular space] + 3,3,5-Triiodo-L-Thyronine [cytosol] | several | - | (SLCO1B1) or (SLCO4A1) or (SLCO1B3) or (SLCO1C1) or (SLCO1A2) | -
Anion Exchanger (Ae) Tcdb:2.A.31.2.8 | Bicarbonate [extracellular space] + 2 Sodium [extracellular space] => Bicarbonate [cytosol] + 2 Sodium [cytosol] | several | - | SLC4A5 | -
Oxalate Transport via Bicarbonate Antiport | 2 Bicarbonate [cytosol] + Oxalate [extracellular space] => 2 Bicarbonate [extracellular space] + Oxalate [cytosol] | several | - | (SLC26A1) or (SLC26A3) or (SLC26A2) | -
Resistance-Nodulation-Cell Division (Rnd) Tcdb:2.A.60.1.14 | Bicarbonate [cytosol] + Reduced Glutathione [cytosol] + Taurolithocholate [extracellular space] <=> Bicarbonate [extracellular space] + Reduced Glutathione [extracellular space] + Taurolithocholate [cytosol] | several | - | SLCO1A2 | -
Resistance-Nodulation-Cell Division (Rnd) Tcdb:2.A.60.1.14 | Bicarbonate [cytosol] + Reduced Glutathione [cytosol] + Glycolithocholate [extracellular space] <=> Bicarbonate [extracellular space] + Reduced Glutathione [extracellular space] + Glycolithocholate [cytosol] | several | - | SLCO1A2 | -
Resistance-Nodulation-Cell Division (Rnd) Tcdb:2.A.60.1.14 | Bicarbonate [cytosol] + Reduced Glutathione [cytosol] + Sulfoglycolithocholate [extracellular space] <=> Bicarbonate [extracellular space] + Reduced Glutathione [extracellular space] + Sulfoglycolithocholate [cytosol] | several | - | SLCO1A2 | -
Resistance-Nodulation-Cell Division (Rnd) Tcdb:2.A.60.1.14 | Bicarbonate [cytosol] + Reduced Glutathione [cytosol] + Sulfotaurolithocholate [extracellular space] <=> Bicarbonate [extracellular space] + Reduced Glutathione [extracellular space] + Sulfotaurolithocholate [cytosol] | several | - | SLCO1A2 | -
Resistance-Nodulation-Cell Division (Rnd) Tcdb:2.A.60.1.14 | Bicarbonate [cytosol] + Reduced Glutathione [cytosol] + L-Thyroxine [extracellular space] <=> Bicarbonate [extracellular space] + Reduced Glutathione [extracellular space] + L-Thyroxine [cytosol] | several | - | SLCO1A2 | -
Resistance-Nodulation-Cell Division (Rnd) Tcdb:2.A.60.1.14 | Bicarbonate [cytosol] + Reduced Glutathione [cytosol] + 3,3,5-Triiodo-L-Thyronine [extracellular space] <=> Bicarbonate [extracellular space] + Reduced Glutathione [extracellular space] + 3,3,5-Triiodo-L-Thyronine [cytosol] | several | - | SLCO1A2 | -
Resistance-Nodulation-Cell Division (Rnd) Tcdb:2.A.60.1.14 | Bicarbonate [cytosol] + Reduced Glutathione [cytosol] + 3,3',5'-Triiodothyronine [extracellular space] <=> Bicarbonate [extracellular space] + Reduced Glutathione [extracellular space] + 3,3',5'-Triiodothyronine [cytosol] | several | - | SLCO1A2 | -
Organic Anion Transporter 5 Utilized Transport | 3,3',5'-Triiodothyronine [extracellular space] <=> 3,3',5'-Triiodothyronine [cytosol] | several | - | SLC22A10 | -
Resistance-Nodulation-Cell Division (Rnd) Tcdb:2.A.60.1.14 | Bicarbonate [cytosol] + Reduced Glutathione [cytosol] + Prostaglandin E2 [extracellular space] <=> Bicarbonate [extracellular space] + Prostaglandin E2 [cytosol] + Reduced Glutathione [extracellular space] | several | - | SLCO1A2 | -
Resistance-Nodulation-Cell Division (Rnd) Tcdb:2.A.60.1.5 | Bicarbonate [cytosol] + Reduced Glutathione [cytosol] + Leukotriene C4 [extracellular space] <=> Bicarbonate [extracellular space] + Reduced Glutathione [extracellular space] + Leukotriene C4 [cytosol] | several | - | SLCO1B1 | -
Resistance-Nodulation-Cell Division (Rnd) Tcdb:2.A.60.1.5 | Bicarbonate [cytosol] + Reduced Glutathione [cytosol] + 9S,11,15S-Trihydroxy-Thromboxa-5Z,13E-Dien-1-Oic Acid [extracellular space] <=> Bicarbonate [extracellular space] + Reduced Glutathione [extracellular space] + 9S,11,15S-Trihydroxy-Thromboxa-5Z,13E-Dien-1-Oic Acid [cytosol] | several | - | SLCO1B1 | -
Organic Anion Transporter 5 Utilized Transport | 9S,11,15S-Trihydroxy-Thromboxa-5Z,13E-Dien-1-Oic Acid [extracellular space] <=> 9S,11,15S-Trihydroxy-Thromboxa-5Z,13E-Dien-1-Oic Acid [cytosol] | several | - | SLC22A10 | -
Resistance-Nodulation-Cell Division (Rnd) Tcdb:2.A.60.1.5 | Bicarbonate [cytosol] + Reduced Glutathione [cytosol] + Leukotriene E4 [extracellular space] <=> Bicarbonate [extracellular space] + Reduced Glutathione [extracellular space] + Leukotriene E4 [cytosol] | several | - | SLCO1B1 | -
Resistance-Nodulation-Cell Division (Rnd) Tcdb:2.A.60.1.14 | Bicarbonate [cytosol] + Reduced Glutathione [cytosol] + Histamine [extracellular space] <=> Bicarbonate [extracellular space] + Reduced Glutathione [extracellular space] + Histamine [cytosol] | several | - | SLCO1A2 | -
Resistance-Nodulation-Cell Division (Rnd) Tcdb:2.A.60.1.14 | Bicarbonate [cytosol] + Reduced Glutathione [cytosol] + Norepinephrine [extracellular space] <=> Bicarbonate [extracellular space] + Norepinephrine [cytosol] + Reduced Glutathione [extracellular space] | several | - | SLCO1A2 | -
Resistance-Nodulation-Cell Division (Rnd) Tcdb:2.A.60.1.14 | Bicarbonate [cytosol] + Reduced Glutathione [cytosol] + Serotonin [extracellular space] <=> Bicarbonate [extracellular space] + Serotonin [cytosol] + Reduced Glutathione [extracellular space] | several | - | SLCO1A2 | -
Resistance-Nodulation-Cell Division (Rnd) Tcdb:2.A.60.1.14 | Bicarbonate [cytosol] + Acetylcholine [extracellular space] + Reduced Glutathione [cytosol] <=> Bicarbonate [extracellular space] + Acetylcholine [cytosol] + Reduced Glutathione [extracellular space] | several | - | SLCO1A2 | -
Acetylcholine Secretion via Secretory Vesicle (ATP Driven) | H2O [cytosol] + ATP [cytosol] + Acetylcholine [cytosol] => H+ [cytosol] + ADP [cytosol] + Orthophosphate [cytosol] + Acetylcholine [extracellular space] | several | - | SLC18A3 | -
Major Facilitator (Mfs) Tcdb:2.A.1.19.1 | Acetylcholine [extracellular space] <=> Acetylcholine [cytosol] | several | - | SLC22A1 | -
Resistance-Nodulation-Cell Division (Rnd) Tcdb:2.A.60.1.14 | Bicarbonate [cytosol] + Reduced Glutathione [cytosol] + Dopamine [extracellular space] <=> Bicarbonate [extracellular space] + Dopamine [cytosol] + Reduced Glutathione [extracellular space] | several | - | SLCO1A2 | -
Transport of Dopamine  via Sodium Symport (1:2), Reversible | 2 Sodium [extracellular space] + Dopamine [extracellular space] <=> 2 Sodium [cytosol] + Dopamine [cytosol] | several | - | (SLC6A2) or (SLC6A3) | -
Transport of Dopamine via Uniport | Dopamine [extracellular space] <=> Dopamine [cytosol] | several | - | (SLC22A3) or (SLC22A2) or (SLC22A5) | -
Secretion of Dopamine via Secretory Vesicle (ATP Driven) | H2O [cytosol] + ATP [cytosol] + Dopamine [cytosol] => H+ [cytosol] + ADP [cytosol] + Orthophosphate [cytosol] + Dopamine [extracellular space] | several | - | (SLC18A1) or (SLC18A2) | -
Dopa Transport by Ent4 | H+ [extracellular space] + Dopamine [extracellular space] <=> H+ [cytosol] + Dopamine [cytosol] | several | - | SLC29A4 | -
HMR 9614 | Sodium [extracellular space] + Dopamine [extracellular space] => Sodium [cytosol] + Dopamine [cytosol] | several | - | SLC6A3 | -
Resistance-Nodulation-Cell Division (Rnd) Tcdb:2.A.60.1.2 | Bicarbonate [cytosol] + Arachidonate [extracellular space] + Reduced Glutathione [cytosol] <=> Bicarbonate [extracellular space] + Arachidonate [cytosol] + Reduced Glutathione [extracellular space] | several | - | SLCO2A1 | -
Fatty Acid Transport via Diffusion | Arachidonate [extracellular space] <=> Arachidonate [cytosol] | several | - | SLC27A5 | -
Fatty Acid Electroneutral Transport | Sodium [cytosol] + Arachidonate [cytosol] <=> Sodium [extracellular space] + Arachidonate [extracellular space] | several | - | SLC27A5 | -
Resistance-Nodulation-Cell Division (Rnd) Tcdb:2.A.60.1.5 | Bicarbonate [cytosol] + Arachidonate [extracellular space] + Glutathionyl-Leuc4 [cytosol] => Bicarbonate [extracellular space] + Arachidonate [cytosol] + Glutathionyl-Leuc4 [extracellular space] | several | - | SLCO1B1 | -
ATP-Binding Cassette (ABC) Tcdb:3.A.1.211.1 | H2O [cytosol] + ATP [cytosol] + Arachidonate [cytosol] => H+ [cytosol] + ADP [cytosol] + Orthophosphate [cytosol] + Arachidonate [extracellular space] | several | - | ABCA1 | -
Resistance-Nodulation-Cell Division (Rnd) Tcdb:2.A.60.1.5 | Bicarbonate [cytosol] + Arachidonate [extracellular space] + 1-(S-Glutathionyl)-2,4-Dinitrobenzene [cytosol] => Bicarbonate [extracellular space] + Arachidonate [cytosol] + 1-(S-Glutathionyl)-2,4-Dinitrobenzene [extracellular space] | several | - | SLCO1B1 | -
Resistance-Nodulation-Cell Division (Rnd) Tcdb:2.A.60.1.2 | Bicarbonate [cytosol] + Reduced Glutathione [cytosol] + Leukotriene D4 [extracellular space] <=> Bicarbonate [extracellular space] + Reduced Glutathione [extracellular space] + Leukotriene D4 [cytosol] | several | - | SLCO2A1 | -
Resistance-Nodulation-Cell Division (Rnd) Tcdb:2.A.60.1.2 | Bicarbonate [cytosol] + Reduced Glutathione [cytosol] + W-Hydroxyl Arachidonic Acid [extracellular space] <=> Bicarbonate [extracellular space] + Reduced Glutathione [extracellular space] + W-Hydroxyl Arachidonic Acid [cytosol] | several | - | SLCO2A1 | -
Resistance-Nodulation-Cell Division (Rnd) Tcdb:2.A.60.1.2 | Bicarbonate [cytosol] + Reduced Glutathione [cytosol] + Leukotriene A4 [extracellular space] <=> Bicarbonate [extracellular space] + Leukotriene A4 [cytosol] + Reduced Glutathione [extracellular space] | several | - | SLCO2A1 | -
Resistance-Nodulation-Cell Division (Rnd) Tcdb:2.A.60.1.2 | Bicarbonate [cytosol] + Reduced Glutathione [cytosol] + Leukotriene B4 [extracellular space] <=> Bicarbonate [extracellular space] + Reduced Glutathione [extracellular space] + Leukotriene B4 [cytosol] | several | - | SLCO2A1 | -
Resistance-Nodulation-Cell Division (Rnd) Tcdb:2.A.60.1.2 | Bicarbonate [cytosol] + Reduced Glutathione [cytosol] + Leukotriene F4 [extracellular space] <=> Bicarbonate [extracellular space] + Reduced Glutathione [extracellular space] + Leukotriene F4 [cytosol] | several | - | SLCO2A1 | -
Resistance-Nodulation-Cell Division (Rnd) Tcdb:2.A.60.1.2 | Bicarbonate [cytosol] + Reduced Glutathione [cytosol] + Prostaglandin-A1 [extracellular space] <=> Bicarbonate [extracellular space] + Reduced Glutathione [extracellular space] + Prostaglandin-A1 [cytosol] | several | - | SLCO2A1 | -
Organic Anion Transporter 5 Utilized Transport | Prostaglandin-A1 [extracellular space] <=> Prostaglandin-A1 [cytosol] | several | - | SLC22A10 | -
Resistance-Nodulation-Cell Division (Rnd) Tcdb:2.A.60.1.2 | Bicarbonate [cytosol] + Reduced Glutathione [cytosol] + Prostaglandin-A2 [extracellular space] <=> Bicarbonate [extracellular space] + Reduced Glutathione [extracellular space] + Prostaglandin-A2 [cytosol] | several | - | SLCO2A1 | -
Organic Anion Transporter 5 Utilized Transport | Prostaglandin-A2 [extracellular space] <=> Prostaglandin-A2 [cytosol] | several | - | SLC22A10 | -
Transport of Prostaglandin A2, Lactate Antiport | (S)-Lactate [extracellular space] + Prostaglandin-A2 [cytosol] <=> (S)-Lactate [cytosol] + Prostaglandin-A2 [extracellular space] | several | - | - | -
Resistance-Nodulation-Cell Division (Rnd) Tcdb:2.A.60.1.5 | Bicarbonate [cytosol] + Glutathionyl-Leuc4 [cytosol] + Prostaglandin-A2 [extracellular space] => Bicarbonate [extracellular space] + Glutathionyl-Leuc4 [extracellular space] + Prostaglandin-A2 [cytosol] | several | - | SLCO1B1 | -
Transport of Prostaglandin A2, Diffusion | Prostaglandin-A2 [cytosol] <=> Prostaglandin-A2 [extracellular space] | several | - | - | -
Resistance-Nodulation-Cell Division (Rnd) Tcdb:2.A.60.1.5 | Bicarbonate [cytosol] + 1-(S-Glutathionyl)-2,4-Dinitrobenzene [cytosol] + Prostaglandin-A2 [extracellular space] => Bicarbonate [extracellular space] + 1-(S-Glutathionyl)-2,4-Dinitrobenzene [extracellular space] + Prostaglandin-A2 [cytosol] | several | - | SLCO1B1 | -
Resistance-Nodulation-Cell Division (Rnd) Tcdb:2.A.60.1.2 | Bicarbonate [cytosol] + Reduced Glutathione [cytosol] + Prostaglandin-B1 [extracellular space] <=> Bicarbonate [extracellular space] + Reduced Glutathione [extracellular space] + Prostaglandin-B1 [cytosol] | several | - | SLCO2A1 | -
Organic Anion Transporter 5 Utilized Transport | Prostaglandin-B1 [extracellular space] <=> Prostaglandin-B1 [cytosol] | several | - | SLC22A10 | -
Resistance-Nodulation-Cell Division (Rnd) Tcdb:2.A.60.1.2 | Bicarbonate [cytosol] + Reduced Glutathione [cytosol] + Prostaglandin-B2 [extracellular space] <=> Bicarbonate [extracellular space] + Reduced Glutathione [extracellular space] + Prostaglandin-B2 [cytosol] | several | - | SLCO2A1 | -
Organic Anion Transporter 5 Utilized Transport | Prostaglandin-B2 [extracellular space] <=> Prostaglandin-B2 [cytosol] | several | - | SLC22A10 | -
Resistance-Nodulation-Cell Division (Rnd) Tcdb:2.A.60.1.2 | Bicarbonate [cytosol] + Reduced Glutathione [cytosol] + Prostaglandin-C1 [extracellular space] <=> Bicarbonate [extracellular space] + Reduced Glutathione [extracellular space] + Prostaglandin-C1 [cytosol] | several | - | SLCO2A1 | -
Organic Anion Transporter 5 Utilized Transport | Prostaglandin-C1 [extracellular space] <=> Prostaglandin-C1 [cytosol] | several | - | SLC22A10 | -
Resistance-Nodulation-Cell Division (Rnd) Tcdb:2.A.60.1.2 | Bicarbonate [cytosol] + Reduced Glutathione [cytosol] + Prostaglandin-C2 [extracellular space] <=> Bicarbonate [extracellular space] + Reduced Glutathione [extracellular space] + Prostaglandin-C2 [cytosol] | several | - | SLCO2A1 | -
Organic Anion Transporter 5 Utilized Transport | Prostaglandin-C2 [extracellular space] <=> Prostaglandin-C2 [cytosol] | several | - | SLC22A10 | -
Resistance-Nodulation-Cell Division (Rnd) Tcdb:2.A.60.1.2 | Bicarbonate [cytosol] + Reduced Glutathione [cytosol] + Prostaglandin-D1 [extracellular space] <=> Bicarbonate [extracellular space] + Reduced Glutathione [extracellular space] + Prostaglandin-D1 [cytosol] | several | - | SLCO2A1 | -
Organic Anion Transporter 5 Utilized Transport | Prostaglandin-D1 [extracellular space] <=> Prostaglandin-D1 [cytosol] | several | - | SLC22A10 | -
Resistance-Nodulation-Cell Division (Rnd) Tcdb:2.A.60.1.2 | Bicarbonate [cytosol] + Reduced Glutathione [cytosol] + Prostaglandin D2 [extracellular space] <=> Bicarbonate [extracellular space] + Reduced Glutathione [extracellular space] + Prostaglandin D2 [cytosol] | several | - | SLCO2A1 | -
Resistance-Nodulation-Cell Division (Rnd) Tcdb:2.A.60.1.2 | Bicarbonate [cytosol] + Reduced Glutathione [cytosol] + Prostaglandin-D3 [extracellular space] <=> Bicarbonate [extracellular space] + Reduced Glutathione [extracellular space] + Prostaglandin-D3 [cytosol] | several | - | SLCO2A1 | -
Organic Anion Transporter 5 Utilized Transport | Prostaglandin-D3 [extracellular space] <=> Prostaglandin-D3 [cytosol] | several | - | SLC22A10 | -
Resistance-Nodulation-Cell Division (Rnd) Tcdb:2.A.60.1.2 | Bicarbonate [cytosol] + Reduced Glutathione [cytosol] + Prostaglandin E1 [extracellular space] <=> Bicarbonate [extracellular space] + Prostaglandin E1 [cytosol] + Reduced Glutathione [extracellular space] | several | - | SLCO2A1 | -
Resistance-Nodulation-Cell Division (Rnd) Tcdb:2.A.60.1.2 | Bicarbonate [cytosol] + Reduced Glutathione [cytosol] + Prostaglandin-E3 [extracellular space] <=> Bicarbonate [extracellular space] + Reduced Glutathione [extracellular space] + Prostaglandin-E3 [cytosol] | several | - | SLCO2A1 | -
Organic Anion Transporter 5 Utilized Transport | Prostaglandin-E3 [extracellular space] <=> Prostaglandin-E3 [cytosol] | several | - | SLC22A10 | -
Transport of Prostaglandin E3, Lactate Antiport | (S)-Lactate [extracellular space] + Prostaglandin-E3 [cytosol] <=> (S)-Lactate [cytosol] + Prostaglandin-E3 [extracellular space] | several | - | - | -
Resistance-Nodulation-Cell Division (Rnd) Tcdb:2.A.60.1.5 | Bicarbonate [cytosol] + Glutathionyl-Leuc4 [cytosol] + Prostaglandin-E3 [extracellular space] => Bicarbonate [extracellular space] + Glutathionyl-Leuc4 [extracellular space] + Prostaglandin-E3 [cytosol] | several | - | SLCO1B1 | -
Transport of Prostaglandin E3, Diffusion | Prostaglandin-E3 [cytosol] <=> Prostaglandin-E3 [extracellular space] | several | - | - | -
Resistance-Nodulation-Cell Division (Rnd) Tcdb:2.A.60.1.5 | Bicarbonate [cytosol] + 1-(S-Glutathionyl)-2,4-Dinitrobenzene [cytosol] + Prostaglandin-E3 [extracellular space] => Bicarbonate [extracellular space] + 1-(S-Glutathionyl)-2,4-Dinitrobenzene [extracellular space] + Prostaglandin-E3 [cytosol] | several | - | SLCO1B1 | -
Resistance-Nodulation-Cell Division (Rnd) Tcdb:2.A.60.1.2 | Bicarbonate [cytosol] + Reduced Glutathione [cytosol] + Prostaglandin-F1Alpha [extracellular space] <=> Bicarbonate [extracellular space] + Reduced Glutathione [extracellular space] + Prostaglandin-F1Alpha [cytosol] | several | - | SLCO2A1 | -
Organic Anion Transporter 5 Utilized Transport | Prostaglandin-F1Alpha [extracellular space] <=> Prostaglandin-F1Alpha [cytosol] | several | - | SLC22A10 | -
Resistance-Nodulation-Cell Division (Rnd) Tcdb:2.A.60.1.2 | Bicarbonate [cytosol] + Reduced Glutathione [cytosol] + Prostaglandin F2Alpha [extracellular space] <=> Bicarbonate [extracellular space] + Prostaglandin F2Alpha [cytosol] + Reduced Glutathione [extracellular space] | several | - | SLCO2A1 | -
Resistance-Nodulation-Cell Division (Rnd) Tcdb:2.A.60.1.2 | Bicarbonate [cytosol] + Reduced Glutathione [cytosol] + Prostaglandin-F2Beta [extracellular space] <=> Bicarbonate [extracellular space] + Reduced Glutathione [extracellular space] + Prostaglandin-F2Beta [cytosol] | several | - | SLCO2A1 | -
Organic Anion Transporter 5 Utilized Transport | Prostaglandin-F2Beta [extracellular space] <=> Prostaglandin-F2Beta [cytosol] | several | - | SLC22A10 | -
Resistance-Nodulation-Cell Division (Rnd) Tcdb:2.A.60.1.2 | Bicarbonate [cytosol] + Reduced Glutathione [cytosol] + Prostaglandin-G2 [extracellular space] <=> Bicarbonate [extracellular space] + Reduced Glutathione [extracellular space] + Prostaglandin-G2 [cytosol] | several | - | SLCO2A1 | -
Organic Anion Transporter 5 Utilized Transport | Prostaglandin-G2 [extracellular space] <=> Prostaglandin-G2 [cytosol] | several | - | SLC22A10 | -
Resistance-Nodulation-Cell Division (Rnd) Tcdb:2.A.60.1.2 | Bicarbonate [cytosol] + Reduced Glutathione [cytosol] + Prostaglandin H2 [extracellular space] <=> Bicarbonate [extracellular space] + Reduced Glutathione [extracellular space] + Prostaglandin H2 [cytosol] | several | - | SLCO2A1 | -
Resistance-Nodulation-Cell Division (Rnd) Tcdb:2.A.60.1.2 | Bicarbonate [cytosol] + Reduced Glutathione [cytosol] + Prostaglandin I2 [extracellular space] <=> Bicarbonate [extracellular space] + Reduced Glutathione [extracellular space] + Prostaglandin I2 [cytosol] | several | - | SLCO2A1 | -
Bicarbonate Transport (Na/Hco3 Symport) | Bicarbonate [extracellular space] + Sodium [extracellular space] <=> Bicarbonate [cytosol] + Sodium [cytosol] | several | - | SLC4A7 | -
Sulfate Transport via Bicarbonate Antiport | 2 Bicarbonate [cytosol] + Sulfate [extracellular space] => 2 Bicarbonate [extracellular space] + Sulfate [cytosol] | several | - | (SLC26A1) or (SLC26A9) or (SLC26A7) or (SLC26A8) or (SLC26A3) or (SLC26A2) or (SLC26A11) | -
Symport of Bicarbonate and Sodium | 3 Bicarbonate [extracellular space] + Sodium [extracellular space] <=> 3 Bicarbonate [cytosol] + Sodium [cytosol] | several | - | (SLC4A5) or (SLC4A4) | -
Resistance-Nodulation-Cell Division (Rnd) Tcdb:2.A.60.1.14 | Bicarbonate [cytosol] + Reduced Glutathione [cytosol] + Ursodeoxycholate [extracellular space] => Bicarbonate [extracellular space] + Reduced Glutathione [extracellular space] + Ursodeoxycholate [cytosol] | several | - | SLCO1A2 | -
Transport of Bile Acid, Ursodeoxycholate, Active Transport | H2O [cytosol] + ATP [cytosol] + Ursodeoxycholate [cytosol] => H+ [cytosol] + ADP [cytosol] + Orthophosphate [cytosol] + Ursodeoxycholate [extracellular space] | several | - | (ABCC4) or (ABCC2) or (ABCB11) or (ABCC3) | -
Resistance-Nodulation-Cell Division (Rnd) Tcdb:2.A.60.1.14 | Bicarbonate [cytosol] + Glutathionyl-Leuc4 [cytosol] + Ursodeoxycholate [extracellular space] => Bicarbonate [extracellular space] + Glutathionyl-Leuc4 [extracellular space] + Ursodeoxycholate [cytosol] | several | - | SLCO1A2 | -
Ursodeoxycholic acid transport via bicarbonate countertransport | Bicarbonate [cytosol] + Ursodeoxycholate [extracellular space] <=> Bicarbonate [extracellular space] + Ursodeoxycholate [cytosol] | several | - | (SLCO1B1) or (SLC51B) or (SLC51A) or (SLCO1B3) | -
Transport of Phosphoenolpyruvate | Bicarbonate [extracellular space] + Phosphoenolpyruvate [cytosol] <=> Bicarbonate [cytosol] + Phosphoenolpyruvate [extracellular space] | several | - | - | -
Resistance-Nodulation-Cell Division (Rnd) Tcdb:2.A.60.1.14 | Bicarbonate [cytosol] + Reduced Glutathione [cytosol] + Tauroursodeoxycholate [extracellular space] => Bicarbonate [extracellular space] + Reduced Glutathione [extracellular space] + Tauroursodeoxycholate [cytosol] | several | - | SLCO1A2 | -
Folate Transport by OATP | Bicarbonate [cytosol] + Folate [extracellular space] <=> Bicarbonate [extracellular space] + Folate [cytosol] | several | - | (SLCO1B1) or (SLCO1A2) | -
Folate Transport via Anion Antiport | H2O [cytosol] + Folate [extracellular space] <=> H2O [extracellular space] + Folate [cytosol] | several | - | SLC19A1 | -
Folate Transport via Anion Antiport | Folate [extracellular space] + Hydroxide Ion [cytosol] <=> Folate [cytosol] + Hydroxide Ion [extracellular space] | several | - | - | -
Folate Transport by ABCa11 | H2O [cytosol] + ATP [cytosol] + Folate [cytosol] => H+ [cytosol] + ADP [cytosol] + Orthophosphate [cytosol] + Folate [extracellular space] | several | - | (ABCC5) or (ABCC4) or (ABCC2) or (ABCC1) or (ABCB4) or (ABCC11) or (ABCG2) | -
Transport of Folate | H+ [extracellular space] + Folate [extracellular space] => H+ [cytosol] + Folate [cytosol] | several | - | SLC46A1 | 19762432
Folate Transport by Oat1 | 2-Oxoglutarate [cytosol] + Sodium [extracellular space] + Folate [extracellular space] <=> Sodium [cytosol] + 2-Oxoglutarate [extracellular space] + Folate [cytosol] | several | - | SLC22A6 | -
Akg Transport via Sodium Symport | 3 Sodium [extracellular space] + 2-Oxoglutarate [extracellular space] <=> 2-Oxoglutarate [cytosol] + 3 Sodium [cytosol] | several | - | SLC13A3 | -
Major Facilitator (Mfs) Tcdb:2.A.1.13.1 | 2-Oxoglutarate [cytosol] + Pyruvate [extracellular space] <=> Pyruvate [cytosol] + 2-Oxoglutarate [extracellular space] | several | - | SLC16A1 | -
Tcdb:2.A.29.2.4 Tcdb:2.A.29.16.1 | Sodium [extracellular space] + 2-Oxoglutarate [extracellular space] => 2-Oxoglutarate [cytosol] + Sodium [cytosol] | several | - | (SLC25A19) or (SLC25A21) | -
Major Facilitator (Mfs) Tcdb:2.A.1.13.1 | Acetate [cytosol] + 2-Oxoglutarate [extracellular space] <=> 2-Oxoglutarate [cytosol] + Acetate [extracellular space] | several | - | SLC16A1 | -
Acetate Reversible Transport via Proton Symport | H+ [extracellular space] + Acetate [extracellular space] <=> H+ [cytosol] + Acetate [cytosol] | several | - | - | -
Major Facilitator (Mfs) Tcdb:2.A.1.13.1 | Acetoacetate [cytosol] + Acetate [extracellular space] <=> Acetate [cytosol] + Acetoacetate [extracellular space] | several | - | SLC16A1 | -
Major Facilitator (Mfs) Tcdb:2.A.1.13.1 | 2-Hydroxybutyrate [cytosol] + Acetate [extracellular space] <=> 2-Hydroxybutyrate [extracellular space] + Acetate [cytosol] | several | - | SLC16A1 | -
2-Hydroxybutyrate Symport with Proton | H+ [extracellular space] + 2-Hydroxybutyrate [extracellular space] <=> H+ [cytosol] + 2-Hydroxybutyrate [cytosol] | several | - | (SLC16A1) or (SLC16A3) or (SLC16A7) | -
Major Facilitator (Mfs) Tcdb:2.A.1.13.1 | 2-Hydroxybutyrate [extracellular space] + Acetoacetate [cytosol] <=> 2-Hydroxybutyrate [cytosol] + Acetoacetate [extracellular space] | several | - | SLC16A1 | -
Major Facilitator (Mfs) Tcdb:2.A.1.13.1 | 2-Hydroxybutyrate [cytosol] + Pyruvate [extracellular space] <=> Pyruvate [cytosol] + 2-Hydroxybutyrate [extracellular space] | several | - | SLC16A1 | -
Major Facilitator (Mfs) Tcdb:2.A.1.13.1 | 2-Hydroxybutyrate [cytosol] + Formate [extracellular space] <=> 2-Hydroxybutyrate [extracellular space] + Formate [cytosol] | several | - | SLC16A1 | -
Major Facilitator (Mfs) Tcdb:2.A.1.13.1 | 2-Hydroxybutyrate [cytosol] + Propionate [extracellular space] <=> 2-Hydroxybutyrate [extracellular space] + Propionate [cytosol] | several | - | SLC16A1 | -
Major Facilitator (Mfs) Tcdb:2.A.1.13.1 | 2-Hydroxybutyrate [cytosol] + (S)-Lactate [extracellular space] <=> 2-Hydroxybutyrate [extracellular space] + (S)-Lactate [cytosol] | several | - | SLC16A1 | -
Major Facilitator (Mfs) Tcdb:2.A.1.13.1 | 2-Hydroxybutyrate [cytosol] + Butyrate [extracellular space] <=> 2-Hydroxybutyrate [extracellular space] + Butyrate [cytosol] | several | - | SLC16A1 | -
Major Facilitator (Mfs) Tcdb:2.A.1.13.1 | 2-Hydroxybutyrate [cytosol] + All-Trans-Retinoate [extracellular space] <=> 2-Hydroxybutyrate [extracellular space] + All-Trans-Retinoate [cytosol] | several | - | SLC16A1 | -
Major Facilitator (Mfs) Tcdb:2.A.1.13.1 | 2-Hydroxybutyrate [cytosol] + 2-Oxoglutarate [extracellular space] <=> 2-Oxoglutarate [cytosol] + 2-Hydroxybutyrate [extracellular space] | several | - | SLC16A1 | -
Major Facilitator (Mfs) Tcdb:2.A.1.13.1 | 2-Hydroxybutyrate [cytosol] + (R)-3-Hydroxybutyrate [extracellular space] <=> 2-Hydroxybutyrate [extracellular space] + (R)-3-Hydroxybutyrate [cytosol] | several | - | SLC16A1 | -
(R)-3-Hydroxybutanoate Transport via H+ Symport | H+ [extracellular space] + (R)-3-Hydroxybutyrate [extracellular space] <=> H+ [cytosol] + (R)-3-Hydroxybutyrate [cytosol] | several | - | - | -
Major Facilitator (Mfs) Tcdb:2.A.1.13.1 | (R)-3-Hydroxybutyrate [cytosol] + Pyruvate [extracellular space] <=> Pyruvate [cytosol] + (R)-3-Hydroxybutyrate [extracellular space] | several | - | SLC16A1 | -
Major Facilitator (Mfs) Tcdb:2.A.1.13.1 | 2-Oxoglutarate [extracellular space] + (R)-3-Hydroxybutyrate [cytosol] <=> 2-Oxoglutarate [cytosol] + (R)-3-Hydroxybutyrate [extracellular space] | several | - | SLC16A1 | -
Major Facilitator (Mfs) Tcdb:2.A.1.13.1 | 2-Oxoglutarate [extracellular space] + Formate [cytosol] <=> 2-Oxoglutarate [cytosol] + Formate [extracellular space] | several | - | SLC16A1 | -
Major Facilitator (Mfs) Tcdb:2.A.1.13.1 | Propionate [cytosol] + 2-Oxoglutarate [extracellular space] <=> 2-Oxoglutarate [cytosol] + Propionate [extracellular space] | several | - | SLC16A1 | -
Major Facilitator (Mfs) Tcdb:2.A.1.13.1 | Acetoacetate [cytosol] + 2-Oxoglutarate [extracellular space] <=> 2-Oxoglutarate [cytosol] + Acetoacetate [extracellular space] | several | - | SLC16A1 | -
Major Facilitator (Mfs) Tcdb:2.A.1.13.1 | Acetoacetate [cytosol] + Pyruvate [extracellular space] <=> Pyruvate [cytosol] + Acetoacetate [extracellular space] | several | - | SLC16A1 | -
Major Facilitator (Mfs) Tcdb:2.A.1.13.1 | Acetoacetate [cytosol] + Formate [extracellular space] <=> Formate [cytosol] + Acetoacetate [extracellular space] | several | - | SLC16A1 | -
Major Facilitator (Mfs) Tcdb:2.A.1.13.1 | Acetoacetate [cytosol] + Propionate [extracellular space] <=> Propionate [cytosol] + Acetoacetate [extracellular space] | several | - | SLC16A1 | -
Major Facilitator (Mfs) Tcdb:2.A.1.13.1 | Acetoacetate [cytosol] + (S)-Lactate [extracellular space] <=> (S)-Lactate [cytosol] + Acetoacetate [extracellular space] | several | - | SLC16A1 | -
Major Facilitator (Mfs) Tcdb:2.A.1.13.1 | Acetoacetate [cytosol] + All-Trans-Retinoate [extracellular space] <=> All-Trans-Retinoate [cytosol] + Acetoacetate [extracellular space] | several | - | SLC16A1 | -
Major Facilitator (Mfs) Tcdb:2.A.1.13.1 | Butyrate [cytosol] + Acetoacetate [extracellular space] <=> Acetoacetate [cytosol] + Butyrate [extracellular space] | several | - | SLC16A1 | -
Major Facilitator (Mfs) Tcdb:2.A.1.13.1 | (R)-3-Hydroxybutyrate [cytosol] + Acetoacetate [extracellular space] <=> Acetoacetate [cytosol] + (R)-3-Hydroxybutyrate [extracellular space] | several | - | SLC16A1 | -
Acetoacetate Transport via Proton Symport | H+ [extracellular space] + Acetoacetate [extracellular space] <=> H+ [cytosol] + Acetoacetate [cytosol] | several | - | (SLC16A1) or (SLC16A7) | -
Major Facilitator (Mfs) Tcdb:2.A.1.13.1 | Acetate [extracellular space] + (R)-3-Hydroxybutyrate [cytosol] <=> Acetate [cytosol] + (R)-3-Hydroxybutyrate [extracellular space] | several | - | SLC16A1 | -
Major Facilitator (Mfs) Tcdb:2.A.1.13.1 | Acetate [cytosol] + Pyruvate [extracellular space] <=> Pyruvate [cytosol] + Acetate [extracellular space] | several | - | SLC16A1 | -
Active Transport | Sodium [extracellular space] + Acetate [extracellular space] => Sodium [cytosol] + Acetate [cytosol] | several | - | - | -
Major Facilitator (Mfs) Tcdb:2.A.1.13.1 | Acetate [extracellular space] + Formate [cytosol] <=> Acetate [cytosol] + Formate [extracellular space] | several | - | SLC16A1 | -
Major Facilitator (Mfs) Tcdb:2.A.1.13.1 | Acetate [extracellular space] + Propionate [cytosol] <=> Acetate [cytosol] + Propionate [extracellular space] | several | - | SLC16A1 | -
Major Facilitator (Mfs) Tcdb:2.A.1.13.1 | Acetate [extracellular space] + (S)-Lactate [cytosol] <=> Acetate [cytosol] + (S)-Lactate [extracellular space] | several | - | SLC16A1 | -
Major Facilitator (Mfs) Tcdb:2.A.1.13.1 | Acetate [extracellular space] + Butyrate [cytosol] <=> Acetate [cytosol] + Butyrate [extracellular space] | several | - | SLC16A1 | -
Major Facilitator (Mfs) Tcdb:2.A.1.13.1 | Acetate [extracellular space] + All-Trans-Retinoate [cytosol] <=> Acetate [cytosol] + All-Trans-Retinoate [extracellular space] | several | - | SLC16A1 | -
Retinoic Acid Transport | All-Trans-Retinoate [cytosol] <=> All-Trans-Retinoate [extracellular space] | several | - | - | -
Major Facilitator (Mfs) Tcdb:2.A.1.13.1 | All-Trans-Retinoate [cytosol] + Pyruvate [extracellular space] <=> Pyruvate [cytosol] + All-Trans-Retinoate [extracellular space] | several | - | SLC16A1 | -
Major Facilitator (Mfs) Tcdb:2.A.1.13.1 | Formate [cytosol] + Pyruvate [extracellular space] <=> Pyruvate [cytosol] + Formate [extracellular space] | several | - | SLC16A1 | -
Major Facilitator (Mfs) Tcdb:2.A.1.13.1 | Propionate [cytosol] + Formate [extracellular space] <=> Formate [cytosol] + Propionate [extracellular space] | several | - | SLC16A1 | -
Major Facilitator (Mfs) Tcdb:2.A.1.13.1 | Formate [extracellular space] + (S)-Lactate [cytosol] <=> Formate [cytosol] + (S)-Lactate [extracellular space] | several | - | SLC16A1 | -
Major Facilitator (Mfs) Tcdb:2.A.1.13.1 | Butyrate [cytosol] + Formate [extracellular space] <=> Formate [cytosol] + Butyrate [extracellular space] | several | - | SLC16A1 | -
Major Facilitator (Mfs) Tcdb:2.A.1.13.1 | Butyrate [cytosol] + Pyruvate [extracellular space] <=> Pyruvate [cytosol] + Butyrate [extracellular space] | several | - | SLC16A1 | -
Major Facilitator (Mfs) Tcdb:2.A.1.13.1 | 2-Oxoglutarate [extracellular space] + Butyrate [cytosol] <=> 2-Oxoglutarate [cytosol] + Butyrate [extracellular space] | several | - | SLC16A1 | -
Major Facilitator (Mfs) Tcdb:2.A.1.13.1 | 2-Oxoglutarate [extracellular space] + (S)-Lactate [cytosol] <=> 2-Oxoglutarate [cytosol] + (S)-Lactate [extracellular space] | several | - | SLC16A1 | -
Major Facilitator (Mfs) Tcdb:2.A.1.13.1 | 2-Oxoglutarate [extracellular space] + All-Trans-Retinoate [cytosol] <=> 2-Oxoglutarate [cytosol] + All-Trans-Retinoate [extracellular space] | several | - | SLC16A1 | -
Transport of Kynurenic Acid | 2-Oxoglutarate [cytosol] + Kynurenic Acid [extracellular space] <=> 2-Oxoglutarate [extracellular space] + Kynurenic Acid [cytosol] | several | - | (SLC22A6) or (SLC22A8) | -
Transport of 2-Oxoadipate by Alpha-Ketoglutarate Antiport | 2-Oxoadipate [cytosol] + 2-Oxoglutarate [extracellular space] <=> 2-Oxoglutarate [cytosol] + 2-Oxoadipate [extracellular space] | several | - | - | -
Indoxyl Sulfate Transport into the Kidney via Oat1 (Slc22A6) | 2-Oxoglutarate [cytosol] + Indoxyl Sulfate [extracellular space] => 2-Oxoglutarate [extracellular space] + Indoxyl Sulfate [cytosol] | several | - | SLC22A6 | -
Transport of Homovanillate by Oat3 | Homovanillate [cytosol] + 2-Oxoglutarate [extracellular space] <=> 2-Oxoglutarate [cytosol] + Homovanillate [extracellular space] | several | - | SLC22A8 | -
Transport of 3-Hydroxy-Glutarate, Extracellular, Antiport | 2-Oxoglutarate [extracellular space] + 3-Hydroxy-Glutarate [cytosol] <=> 2-Oxoglutarate [cytosol] + 3-Hydroxy-Glutarate [extracellular space] | several | - | SLC22A8 | -
Transport of 2-Hydroxy-Glutarate, Extracellular, Antiport | 2-Oxoglutarate [extracellular space] + 2-Hydroxy-Glutarate [cytosol] <=> 2-Oxoglutarate [cytosol] + 2-Hydroxy-Glutarate [extracellular space] | several | - | SLC22A8 | -
Transport of Glutarate, Extracellular, Antiport | 2-Oxoglutarate [extracellular space] + Glutarate [cytosol] <=> 2-Oxoglutarate [cytosol] + Glutarate [extracellular space] | several | - | SLC22A8 | -
Transport by Oat1/Oat3 into Extracellular Space | 2-Oxoglutarate [cytosol] + 5-Hydroxytryptophol [extracellular space] <=> 2-Oxoglutarate [extracellular space] + 5-Hydroxytryptophol [cytosol] | several | - | (SLC22A6) or (SLC22A8) | 14737013
HMR_9588 | 2-Oxoglutarate [cytosol] + Cimetidine [extracellular space] => 2-Oxoglutarate [extracellular space] + Cimetidine [cytosol] | several | - | (SLC22A7) or (SLC22A6) or (SLC22A8) | -
HMR 9623 | 2-Oxoglutarate [cytosol] + 3Beta-Hydroxyandrost-5-En-17-One 3-Sulfate [extracellular space] => 2-Oxoglutarate [extracellular space] + 3Beta-Hydroxyandrost-5-En-17-One 3-Sulfate [cytosol] | several | - | (SLC22A7) or (SLC22A11) | -

Subsystem: Transport, extracellular